Path2Models BMID000000141243: Reactions with no subsystem (part 3 of 7)
Organism: Pseudomonas aeruginosa (strain LESB58)
965 reactions and 770 genes.

265. MNXR49238_i, EC 1.4.5.-
   NH4(+) + pyruvate + an electron-transfer-related quinol <=> D-alanine zwitterion + H2O + an electron-transfer-related quinone  (intracellular)

266. MNXR49244_i, EC 1.1.5.-
   pyruvate + an electron-transfer-related quinol <=> an electron-transfer-related quinone + (R)-lactate  (intracellular)
   Genes: MetaCyc_GHJW_4442_MONOMER

267. MNXR49865_i, EC 1.1.5.3
   glycerone phosphate + an electron-transfer-related quinol <=> an electron-transfer-related quinone + sn-glycerol 3-phosphate(2-)  (intracellular)
   Genes: MetaCyc_GHJW_1468_MONOMER or MetaCyc_GHJW_2067_MONOMER

268. MNXR62335_i, EC 1.1.5.6
   H(+) + an electron-transfer-related quinone + formate <=> CO(2) + an electron-transfer-related quinol  (intracellular)
   Genes: MetaCyc_GHJW_5281_MONOMER or MetaCyc_GHJW_5282_MONOMER

269. MNXR62325_i, EC 1.4.5.1
   H2O + an electron-transfer-related quinone + a D-amino acid <=> NH4(+) + a 2-oxocarboxylate + an electron-transfer-related quinol  (intracellular)
   Genes: MetaCyc_GHJW_5790_MONOMER

270. D-amino-acid:(acceptor) oxidoreductase (deaminating) (MNXR60369_i), EC 1.4.99.1
   H2O + a D-amino acid + an oxidized electron acceptor <=> H(+) + NH4(+) + AH2 + a 2-oxocarboxylate  (intracellular)
   Genes: MetaCyc_GHJW_5790_MONOMER

271. MNXR62671_i, EC 1.3.99.-
   AH2 + 3-oxocholest-4,24-dien-26-oyl-CoA <=> 3-oxocholest-4-en-26-oyl-CoA + an oxidized electron acceptor  (intracellular)

272. MNXR62670_i, EC 6.2.1.3
   2 H(+) + 3-oxocholest-4-en-26-oate + CoA + ATP <=> diphosphate(3-) + AMP + 3-oxocholest-4-en-26-oyl-CoA  (intracellular)
   Genes: MetaCyc_GHJW_743_MONOMER or MetaCyc_GHJW_1068_MONOMER or MetaCyc_GHJW_1787_MONOMER or MetaCyc_GHJW_1788_MONOMER or MetaCyc_GHJW_2202_MONOMER or MetaCyc_GHJW_2625_MONOMER or MetaCyc_GHJW_3142_MONOMER or MetaCyc_GHJW_5455_MONOMER

273. MNXR36946_i, EC 3.6.1.19
   H2O + ribonucleoside triphosphate <=> H(+) + diphosphate(3-) + a nucleoside monophosphate  (intracellular)
   Genes: MetaCyc_GHJW_4434_MONOMER

274. MNXR37944_i, EC 3.1.13.1
   a tRNA precursor with a 5' extension and a long 3' trailer <=> a tRNA precursor with a 5' extension + a nucleoside monophosphate  (intracellular)
   Genes: MetaCyc_GHJW_5410_MONOMER

275. MNXR24308_i, EC 3.1.26.5
   a tRNA precursor with a 5' extension <=> a single-stranded RNA + an uncharged tRNA  (intracellular)
   Genes: MetaCyc_GHJW_1523_MONOMER or MetaCyc_GHJW_4417_MONOMER or MetaCyc_GHJW_6061_MONOMER

276. MNXR19665_i, EC 3.1.26.5
   a tRNA precursor with a 5' extension and a short 3' extension <=> a single-stranded RNA + a tRNA precursor with a short 3' extension  (intracellular)
   Genes: MetaCyc_GHJW_1523_MONOMER or MetaCyc_GHJW_4417_MONOMER or MetaCyc_GHJW_6061_MONOMER

277. MNXR19661_i, EC 3.1.26.12
   RNase E degradation substrate mRNA <=> a single-stranded RNA  (intracellular)
   Genes: MetaCyc_GHJW_1523_MONOMER or MetaCyc_GHJW_2117_MONOMER or MetaCyc_GHJW_4417_MONOMER

278. MNXR24321_i, EC 3.1.26.12
   RNase E mRNA processing substrate <=> RNase E processing product mRNA + a single-stranded RNA  (intracellular)
   Genes: MetaCyc_GHJW_1523_MONOMER or MetaCyc_GHJW_2117_MONOMER or MetaCyc_GHJW_4417_MONOMER

279. MNXR24322_i, EC 3.1.26.12
   5S rRNA + 2 a single-stranded RNA <=> 9S rRNA  (intracellular)
   Genes: MetaCyc_GHJW_1523_MONOMER or MetaCyc_GHJW_2117_MONOMER or MetaCyc_GHJW_4417_MONOMER

280. MNXR24323_i, EC 3.1.26.12
   RNase G degradation substrate mRNA <=> 2 a single-stranded RNA  (intracellular)
   Genes: MetaCyc_GHJW_1523_MONOMER or MetaCyc_GHJW_2117_MONOMER or MetaCyc_GHJW_4417_MONOMER

281. MNXR19663_i, EC 3.1.26.3
   RNase III mRNA processing substrate <=> RNase III processing product mRNA + 2 a single-stranded RNA  (intracellular)
   Genes: MetaCyc_GHJW_1523_MONOMER or MetaCyc_GHJW_4417_MONOMER or MetaCyc_GHJW_4632_MONOMER

282. MNXR38002_i, EC 3.1.13.5
   a tRNA precursor with a short 3' extension <=> an uncharged tRNA + a nucleoside monophosphate  (intracellular)
   Genes: MetaCyc_GHJW_3937_MONOMER

283. MNXR38000_i, EC 2.7.7.56
   ribonucleoside diphosphate + an uncharged tRNA <=> a tRNA precursor with a short 3' extension + phosphate  (intracellular)
   Genes: MetaCyc_GHJW_584_MONOMER or MetaCyc_GHJW_5820_MONOMER

284. MNXR37948_i, EC 3.1.11.-
   DNA <=> a nucleoside monophosphate  (intracellular)
   Genes: MetaCyc_GHJW_4446_MONOMER

285. MNXR36848_i, EC 3.1.13.1
   a nucleoside monophosphate <=> RNase II degradation substrate mRNA  (intracellular)
   Genes: MetaCyc_GHJW_1523_MONOMER or MetaCyc_GHJW_4417_MONOMER

286. MNXR37998_i, EC 3.1.13.1
   a tRNA precursor with a 5' extension and a long 3' trailer <=> a tRNA precursor with a 5' extension and a short 3' extension + a nucleoside monophosphate  (intracellular)
   Genes: MetaCyc_GHJW_1523_MONOMER or MetaCyc_GHJW_4417_MONOMER

287. MNXR24313_i, EC 3.1.26.12
   a polycistronic tRNA precursor <=> a tRNA precursor with a 5' extension and a short 3' extension + a polycistronic tRNA precursor  (intracellular)
   Genes: MetaCyc_GHJW_1523_MONOMER or MetaCyc_GHJW_2117_MONOMER or MetaCyc_GHJW_4417_MONOMER

288. MNXR38001_i, EC 3.1.13.5
   a tRNA precursor with a 5' extension and a short 3' extension <=> a tRNA precursor with a 5' extension + a nucleoside monophosphate  (intracellular)
   Genes: MetaCyc_GHJW_3937_MONOMER

289. MNXR37999_i, EC 2.7.7.56
   ribonucleoside diphosphate + a tRNA precursor with a 5' extension <=> a tRNA precursor with a 5' extension and a short 3' extension + phosphate  (intracellular)
   Genes: MetaCyc_GHJW_584_MONOMER or MetaCyc_GHJW_5820_MONOMER

290. MNXR61637_i, EC 3.1.11.6
   H2O + single-stranded DNA <=> a single-stranded oligodeoxyribonucleotide + a nucleoside monophosphate  (intracellular)
   Genes: MetaCyc_GHJW_949_MONOMER or MetaCyc_GHJW_1213_MONOMER

291. MNXR61639_i, EC 3.1.13.3
   H2O + oligonucleotide <=> a nucleoside monophosphate  (intracellular)
   Genes: MetaCyc_GHJW_5426_MONOMER

292. MNXR61640_i, EC 3.1.13.5
   a nucleoside monophosphate + polynucleotide <=> a tRNA precursor  (intracellular)
   Genes: MetaCyc_GHJW_3937_MONOMER

293. MNXR24844_i, EC 2.7.7.72
   ATP + a tRNA precursor + 2 CTP(3-) <=> 3 diphosphate(3-) + a tRNA containing a 3' CCA end  (intracellular)
   Genes: MetaCyc_GHJW_584_MONOMER

294. MNXR61616_i, EC 2.7.7.61
   2 H(+) + a citrate lyase apo-[acyl-carrier protein] + 2'-(5''-triphosphoribosyl)-3'-dephospho-CoA <=> diphosphate(3-) + a citrate lyase holo-[acyl-carrier protein]  (intracellular)

295. MNXR24870_i, EC 2.7.7.59
   diphosphate(3-) + a uridylylated PII protein <=> a PII protein + UTP (3-)  (intracellular)
   Genes: MetaCyc_GHJW_1394_MONOMER

296. MNXR20824_i, EC 3.5.4.n2
   H2O + GTP <=> H(+) + diphosphate(3-) + 7,8-dihydro-D-neopterin 2',3'-cyclic phosphate(1-) + formate  (intracellular)
   Genes: MetaCyc_GHJW_6031_MONOMER

297. glycinamide ribonucleotide transformylase (MNXR2552_i), EC 2.1.2.-
   H(+) + N(2)-formyl-N(1)-(5-phospho-D-ribosyl)glycinamide(2-) + ADP + phosphate <=> ATP + formate + N(1)-(5-phospho-D-ribosyl)glycinamide(1-)  (intracellular)
   Genes: MetaCyc_GHJW_1245_MONOMER or MetaCyc_GHJW_4424_MONOMER

298. GTP 7,8-8,9-dihydrolase (MNXR2834_i), EC 3.5.4.16
   H2O + GTP <=> H(+) + formate + 7,8-dihydroneopterin 3'-triphosphate(4-)  (intracellular)
   Genes: MetaCyc_GHJW_1641_MONOMER or MetaCyc_GHJW_3702_MONOMER or MetaCyc_GHJW_6031_MONOMER

299. MNXR37029_i, EC 3.5.1.9
   H2O + N-formylkynurenine <=> 3 H(+) + L-kynurenine zwitterion + formate  (intracellular)
   Genes: MetaCyc_GHJW_3283_MONOMER

300. Formyl-L-methionyl peptide amidohydrolase (MNXR7342_i), EC 3.5.1.88
   H2O + formyl-L-methionyl peptide <=> H(+) + formate + methionyl peptide  (intracellular)
   Genes: MetaCyc_GHJW_19_MONOMER or MetaCyc_GHJW_4247_MONOMER

301. MNXR52040_i, EC 1.1.5.6
   2 H(+) + formate + a menaquinone <=> H(+) + CO(2) + a menaquinol  (intracellular)
   Genes: MetaCyc_GHJW_5281_MONOMER or MetaCyc_GHJW_5282_MONOMER

302. MNXR52426_i, EC 1.7.5.1
   2 H(+) + nitrite + H2O + a menaquinone <=> 2 H(+) + nitrate + a menaquinol  (intracellular)
   Genes: MetaCyc_GHJW_1118_MONOMER or MetaCyc_GHJW_1119_MONOMER or MetaCyc_GHJW_1120_MONOMER or MetaCyc_GHJW_1121_MONOMER or MetaCyc_GHJW_4197_MONOMER

303. MNXR52452_i, EC 1.1.5.4
   a menaquinol + oxaloacetate <=> a menaquinone + (S)-malate  (intracellular)
   Genes: MetaCyc_GHJW_1626_MONOMER or MetaCyc_GHJW_5098_MONOMER

304. MNXR62553_i, EC 1.7.5.2
   H2O + dinitrogen oxide + a menaquinone <=> 2 nitric oxide + a menaquinol  (intracellular)
   Genes: MetaCyc_GHJW_521_MONOMER or MetaCyc_GHJW_522_MONOMER

305. MNXR52112_i, EC 1.3.5.4
   succinate(2-) + a menaquinone <=> a menaquinol + fumarate(2-)  (intracellular)
   Genes: MetaCyc_GHJW_3793_MONOMER

306. MNXR63917_i, EC 1.6.5.-
   5 H(+) + NADH(2-) + a menaquinone <=> 4 H(+) + a menaquinol + NAD(+)  (intracellular)
   Genes: MetaCyc_GHJW_2502_MONOMER

307. MNXR63934_i, EC 1.3.5.3
   protoporphyrinogen(2-) + 3 a menaquinone <=> 3 a menaquinol + Protoporphyrin  (intracellular)

308. MNXR23951_i, EC 1.3.1.9
   H(+) + NADH(2-) + a trans-Δ2-decenoyl-[acp] <=> a decanoyl-[acp] + NAD(+)  (intracellular)

309. MNXR63795_i, EC 2.3.1.41
   H(+) + a decanoyl-[acp] + malonyl-CoA <=> CoA + CO(2) + a 3-oxo-dodecanoyl-[acp]  (intracellular)
   Genes: MetaCyc_GHJW_99_MONOMER or MetaCyc_GHJW_5656_MONOMER

310. MNXR23874_i, EC 1.1.1.100
   H(+) + NADPH + a 3-oxo-dodecanoyl-[acp] <=> a (R)-3-hydroxydodecanoyl-[acp] + NADP(+)  (intracellular)
   Genes: MetaCyc_GHJW_1691_MONOMER

311. MNXR62701_i
   H(+) + NADPH + selenodiglutathione(2-) <=> H(+) + NADP(+) + glutathione + glutathioselenol(1-)  (intracellular)

312. MNXR62703_i
   H(+) + NADPH + glutathioselenol(1-) <=> NADP(+) + glutathione + hydrogen selenide  (intracellular)

313. MNXR62674_i, EC 1.8.4.9
   3 H(+) + selenous acid + AMP + glutathione disulfide(2-) <=> 2 H(+) + adenosine 5'-phosphoselenate + 2 glutathione  (intracellular)

314. MNXR23095_i
   glutathione + intracellular S0 <=> S-sulfanylglutathionate(1-)  (intracellular)

315. MNXR37333_i
   2 H(+) + 2 S-sulfanylglutathionate(1-) <=> bisorganyltrisulfane + hydrogen sulfide  (intracellular)

316. MNXR37478_i
   a DsrC protein with an intramolecular disulfide bond + hydrogen sulfide <=> [DsrC] persulfide  (intracellular)

317. MNXR21811_i, EC 1.8.99.1
   3 H2O + [DsrC] persulfide <=> HSO(3)(-) + a DsrC protein with an intramolecular disulfide bond  (intracellular)
   Genes: MetaCyc_GHJW_3532_MONOMER

318. MNXR21792_i
   a DsrC protein with an intramolecular disulfide bond <=> a DsrC sulfur carrier protein  (intracellular)

319. MNXR21790_i, EC 1.8.99.1
   3 H2O + [DsrC] persulfide <=> HSO(3)(-) + a DsrC sulfur carrier protein  (intracellular)
   Genes: MetaCyc_GHJW_3532_MONOMER

320. MNXR21810_i
   a DsrEFH complex + [DsrC] persulfide <=> [DsrEFH complex] persulfide + a DsrC sulfur carrier protein  (intracellular)

321. MNXR37480_i
   a DsrEFH complex + a perthiol <=> [DsrEFH complex] persulfide + holo-[acyl-carrier protein]  (intracellular)

322. MNXR63809_i, EC 2.3.1.-
   holo-[acyl-carrier protein] + malonyl-CoA <=> CoA + a malonate decarboxylase (malonyl form)  (intracellular)

323. MNXR23977_i, EC 2.3.1.187
   malonate(2-) + a malonate decarboxylase (acetyl form) <=> acetate + a malonate decarboxylase (malonyl form)  (intracellular)

324. MNXR23978_i, EC 4.1.1.87
   H(+) + a malonate decarboxylase (malonyl form) <=> CO(2) + a malonate decarboxylase (acetyl form)  (intracellular)
   Genes: MetaCyc_GHJW_203_MONOMER or MetaCyc_GHJW_205_MONOMER or MetaCyc_GHJW_206_MONOMER or MetaCyc_GHJW_207_MONOMER

325. MNXR7076_i, EC 4.1.1.68
   H(+) + (3E)-5-oxopent-3-ene-1,2,5-tricarboxylate <=> CO(2) + 2-oxohept-3-enedioate  (intracellular)

326. 2-oxoglutarate:oxygen oxidoreductase (decarboxylating, ethylene-forming) (MNXR9562_i), EC 1.13.12.19
   2 H(+) + 2-oxoglutarate + dioxygen <=> 3 CO(2) + H2O + ethene  (intracellular)

327. MNXR23555_i
   H(+) + H2O + dioxygen + L-phenylalanine <=> CO(2) + NH4(+) + hydrogen peroxide + phenylacetaldehyde  (intracellular)

328. 3-methyl-2-oxobutanoate:NAD+ oxidoreductase (CoA-mehtylpropanoylating) (MNXR3956_i), EC 1.2.1.25
   CoA + 3-methyl-2-oxobutanoate + NAD(+) <=> NADH(2-) + CO(2) + isobutyryl-CoA  (intracellular)
   Genes: MetaCyc_GHJW_3099_MONOMER or MetaCyc_GHJW_3100_MONOMER

329. MNXR20554_i, EC 1.2.4.4
   (S)-3-methyl-2-oxovalerate + an [apo BCAA dehydrogenase E2 protein] N6-lipoyl-L-lysine <=> [lipoamide acyltransferase] N6-S-[2-methylbutanoyl]dihydrolipoyl-L-lysine + CO(2)  (intracellular)
   Genes: MetaCyc_GHJW_789_MONOMER or MetaCyc_GHJW_1663_MONOMER or MetaCyc_GHJW_3098_MONOMER

330. MNXR37192_i, EC 2.3.1.168
   2-methylbutanoyl-CoA + an [apo BCAA dehydrogenase E2 protein] N6-dihydrolipoyl-L-lysine <=> [lipoamide acyltransferase] N6-S-[2-methylbutanoyl]dihydrolipoyl-L-lysine + CoA  (intracellular)

331. MNXR9219_i, EC 2.1.1.196
   2 H(+) + S-adenosyl-L-methionine + cobalt-precorrin-7 <=> CO(2) + S-adenosyl-L-homocysteine + cobalt-precorrin-8x  (intracellular)
   Genes: MetaCyc_GHJW_2188_MONOMER

332. MNXR37818_i
   cobalt-precorrin-8x <=> cobyrinate  (intracellular)
   Genes: MetaCyc_GHJW_2190_MONOMER

333. MNXR63614_i, EC 6.3.5.11
   2 H2O + 2 ATP + 2 L-glutamine zwitterion + cobyrinate <=> 3 H(+) + 2 ADP + 2 L-glutamate + 2 phosphate + cob(II)yrinic acid a,c diamide(4-)  (intracellular)
   Genes: MetaCyc_GHJW_2748_MONOMER or MetaCyc_GHJW_4088_MONOMER

334. MNXR62101_i, EC 1.16.8.1
   3 H(+) + flavin mononucleotide + 2 cob(I)yrinate a,c-diamide <=> FMNH2 + 2 cob(II)yrinic acid a,c diamide(4-)  (intracellular)
   Genes: MetaCyc_GHJW_4087_MONOMER

335. MNXR23444_i, EC 1.14.99.40
   H(+) + NADH(2-) + FMNH2 + dioxygen <=> 5,6-dimethylbenzimidazole + D-erythrose 4-phosphate(2-) + unknown + NAD(+)  (intracellular)
   Genes: MetaCyc_GHJW_4087_MONOMER

336. MNXR24134_i
   selenophosphate + tRNA containing 5-methylaminomethyl-2-thiouridylate <=> tRNA containing 5-methylaminomethyl-2-selenouridine + unknown  (intracellular)
   Genes: MetaCyc_GHJW_3733_MONOMER

337. MNXR23950_i, EC 1.3.1.9
   H(+) + NADH(2-) + a trans oct-2-enoyl-[acp] <=> an octanoyl-[acp] + NAD(+)  (intracellular)

338. MNXR62130_i, EC 2.3.1.184
   H(+) + 5'-S-methyl-5'-thioadenosine + VAI-2 + holo-[acyl-carrier protein] <=> S-adenosyl-L-methionine + an octanoyl-[acp]  (intracellular)
   Genes: MetaCyc_GHJW_1554_MONOMER

339. MNXR63794_i, EC 2.3.1.41
   H(+) + an octanoyl-[acp] + malonyl-CoA <=> CoA + CO(2) + a 3-oxo-decanoyl-[acp]  (intracellular)
   Genes: MetaCyc_GHJW_99_MONOMER or MetaCyc_GHJW_5656_MONOMER

340. MNXR23871_i, EC 1.1.1.100
   H(+) + NADPH + a 3-oxo-decanoyl-[acp] <=> NADP(+) + an (R)-3-hydroxydecanoyl-[acp]  (intracellular)
   Genes: MetaCyc_GHJW_1691_MONOMER

341. MNXR20342_i, EC 4.2.1.59
   H2O + a trans-Δ2-decenoyl-[acp] <=> an (R)-3-hydroxydecanoyl-[acp]  (intracellular)

342. MNXR21508_i, EC 1.3.1.10
   H(+) + an enoylglutaryl-[acp] methyl ester + NADPH <=> a glutaryl-[acp] methyl ester + NADP(+)  (intracellular)

343. MNXR37413_i, EC 2.3.1.41
   a 3-oxo-pimelyl-[acp] methyl ester + CO(2) + holo-[acyl-carrier protein] <=> a glutaryl-[acp] methyl ester + a malonyl-[acp]  (intracellular)

344. MNXR37790_i
   a 3-oxo-petroslinoyl-[acp] + CO(2) + holo-[acyl-carrier protein] <=> a Δ4-hexadecenoyl-[acp] + a malonyl-[acp]  (intracellular)

345. MNXR47463_i, EC 2.3.1.41
   CO(2) + an acetoacetyl-[acp] + holo-[acyl-carrier protein] <=> acetyl-[acyl-carrier protein] + a malonyl-[acp]  (intracellular)
   Genes: MetaCyc_GHJW_1750_MONOMER or MetaCyc_GHJW_1800_MONOMER or MetaCyc_GHJW_2129_MONOMER or MetaCyc_GHJW_3767_MONOMER or MetaCyc_GHJW_3860_MONOMER or MetaCyc_GHJW_4378_MONOMER or MetaCyc_GHJW_5656_MONOMER

346. MNXR61508_i, EC 2.3.1.41
   CO(2) + a 3-oxoacyl-[acp] + holo-[acyl-carrier protein] <=> a malonyl-[acp] + acyl-[acyl-carrier protein]  (intracellular)
   Genes: MetaCyc_GHJW_99_MONOMER or MetaCyc_GHJW_5656_MONOMER

347. MNXR64038_i, EC 2.3.1.41
   a cis-docos-3-enoyl-[acp] + a malonyl-[acp] <=> a cis-delta5-3-oxo-C24:1-[acp] + CO(2) + holo-[acyl-carrier protein]  (intracellular)

348. MNXR64080_i, EC 1.1.1.100
   H(+) + a cis-delta5-3-oxo-C24:1-[acp] + NADPH <=> a cis-delta5-3-hydroxyC24:1-[acp] + NADP(+)  (intracellular)
   Genes: MetaCyc_GHJW_1691_MONOMER

349. MNXR32099_i, EC 1.3.1.54
   H(+) + NADPH + precorrin-6A <=> NADP(+) + precorrin-6B  (intracellular)
   Genes: MetaCyc_GHJW_2186_MONOMER

350. 2-dehydro-D-gluconate:NADP+ 2-oxidoreductase (MNXR1609_i), EC 1.1.1.274
   H(+) + NADPH + 2,5-didehydro-D-gluconate <=> NADP(+) + 2-dehydro-D-gluconate  (intracellular)
   Genes: MetaCyc_GHJW_774_MONOMER

351. RXN0-7020
   2-dehydro-L-idonate + NADP(+) <=> 2,5-didehydro-D-gluconate + NADPH + H(+)  (intracellular)
   Genes: MetaCyc_GHJW_774_MONOMER

352. 5-dehydro-D-gluconate:NADP+ 2-oxidoreductase (MNXR10005_i), EC 1.1.1.-, 1.1.1.215
   H(+) + NADPH + 2,5-didehydro-D-gluconate <=> NADP(+) + 5-dehydro-D-gluconate  (intracellular)
   Genes: MetaCyc_GHJW_774_MONOMER

353. MNXR61626_i, EC 1.1.1.157
   H(+) + NADPH + acetoacetyl-CoA <=> (S)-3-hydroxybutanoyl-CoA(4-) + NADP(+)  (intracellular)
   Genes: MetaCyc_GHJW_5878_MONOMER

354. MNXR62429_i, EC 1.1.1.35
   H(+) + NADH(2-) + acetoacetyl-CoA <=> (S)-3-hydroxybutanoyl-CoA(4-) + NAD(+)  (intracellular)
   Genes: MetaCyc_GHJW_1462_MONOMER or MetaCyc_GHJW_3641_MONOMER or MetaCyc_GHJW_5673_MONOMER

355. MNXR23949_i, EC 1.3.1.9
   H(+) + NADH(2-) + a trans hex-2-enoyl-[acp] <=> a hexanoyl-[acp] + NAD(+)  (intracellular)

356. MNXR63793_i, EC 2.3.1.41
   H(+) + a hexanoyl-[acp] + malonyl-CoA <=> CoA + CO(2) + a 3-oxo-octanoyl-[acp]  (intracellular)
   Genes: MetaCyc_GHJW_99_MONOMER or MetaCyc_GHJW_5656_MONOMER

357. MNXR23868_i, EC 1.1.1.100
   H(+) + NADPH + a 3-oxo-octanoyl-[acp] <=> a (R)-3-hydroxyoctanoyl-[acp] + NADP(+)  (intracellular)
   Genes: MetaCyc_GHJW_1691_MONOMER

358. MNXR64075_i, EC 1.1.1.100
   H(+) + a cis,cis-delta11,23-3-oxo-C42:2-[acp] + NADPH <=> a cis,cis-delta11,23-3-hydroxyC42:2-[acp] + NADP(+)  (intracellular)
   Genes: MetaCyc_GHJW_1691_MONOMER

359. MNXR63284_i, EC 1.1.1.36
   H(+) + NADPH + acetoacetyl-CoA <=> (R)-3-hydroxybutanoyl-CoA(4-) + NADP(+)  (intracellular)
   Genes: MetaCyc_GHJW_5878_MONOMER

360. MNXR64058_i, EC 1.1.1.100
   H(+) + a cis,cis-delta5,17-3-oxo-C36:2-[acp] + NADPH <=> a cis,cis-delta5,17-3-hydroxyC36:2[acp] + NADP(+)  (intracellular)
   Genes: MetaCyc_GHJW_1691_MONOMER

361. MNXR64025_i, EC 1.1.1.100
   H(+) + a cis,cis-delta17,35-3-oxo-C54:2-[acp] + NADPH <=> a cis,cis-delta17,35-3-hydroxyC54:2-[acp] + NADP(+)  (intracellular)
   Genes: MetaCyc_GHJW_1691_MONOMER

362. MNXR64037_i, EC 1.1.1.100
   H(+) + a cis,cis-delta9,21-3-oxo-C40:2-[acp] + NADPH <=> a cis,cis-delta9,21-3-hydroxyC40:2-[acp] + NADP(+)  (intracellular)
   Genes: MetaCyc_GHJW_1691_MONOMER

363. MNXR24442_i, EC 1.1.1.100
   NADPH + a 3-oxo-behenoyl-[acp] <=> NADP(+) + a (R)-3-hydroxybehenoyl-[acp]  (intracellular)
   Genes: MetaCyc_GHJW_1691_MONOMER

364. MNXR64011_i, EC 1.1.1.100
   H(+) + a cis,cis-delta13,31-3-oxo-C50:2-[acp] + NADPH <=> a cis,cis-delta13,31-3-hydroxy C50:2-[acp] + NADP(+)  (intracellular)
   Genes: MetaCyc_GHJW_1691_MONOMER

365. reduced-riboflavin:NADP+ oxidoreductase (MNXR2261_i), EC 1.5.1.30, 1.5.1.41
   2 H(+) + riboflavin + NADPH <=> H(+) + reduced riboflavin + NADP(+)  (intracellular)
   Genes: MetaCyc_GHJW_1632_MONOMER or MetaCyc_GHJW_3022_MONOMER or MetaCyc_GHJW_3023_MONOMER

366. MNXR64052_i, EC 1.1.1.100
   H(+) + a cis-delta7-3-oxo-C26:1-[acp] + NADPH <=> a cis-delta7-3-hydroxyC26:1-[acp] + NADP(+)  (intracellular)
   Genes: MetaCyc_GHJW_1691_MONOMER

367. MNXR64073_i, EC 1.1.1.100
   H(+) + a cis,cis-delta9,27-3-oxo-C46:2-[acp] + NADPH <=> a cis,cis-delta9,27-3-hydroxyC46:2-[acp] + NADP(+)  (intracellular)
   Genes: MetaCyc_GHJW_1691_MONOMER

368. MNXR64065_i, EC 1.1.1.100
   H(+) + a cis,cis-delta15,27-3-oxo-C46:2-[acp] + NADPH <=> a cis,cis-delta15,27-3-hydroxyC46:2-[acp] + NADP(+)  (intracellular)
   Genes: MetaCyc_GHJW_1691_MONOMER

369. MNXR64059_i, EC 1.1.1.100
   H(+) + a cis,cis-delta19,37-3-oxo-C56:2-[acp] + NADPH <=> a cis,cis-delta19,37-3-hydroxy-C56:2-[acp] + NADP(+)  (intracellular)
   Genes: MetaCyc_GHJW_1691_MONOMER

370. MNXR64051_i, EC 1.1.1.100
   H(+) + a cis-delta15-3-oxo-C34:1-[acp] + NADPH <=> a cis-delta15-3-hydroxyC34:1-[acp] + NADP(+)  (intracellular)
   Genes: MetaCyc_GHJW_1691_MONOMER

371. MNXR64039_i, EC 1.1.1.100
   H(+) + a cis-delta13-3-oxo-C32:1-[acp] + NADPH <=> a cis-delta13-3-hydroxyC32:1-[acp] + NADP(+)  (intracellular)
   Genes: MetaCyc_GHJW_1691_MONOMER

372. MNXR23888_i, EC 1.1.1.100
   H(+) + a 3-oxo-petroslinoyl-[acp] + NADPH <=> a (R)-3-hydroxypetroselinoyl-[acp] + NADP(+)  (intracellular)
   Genes: MetaCyc_GHJW_1691_MONOMER

373. MNXR21506_i, EC 1.1.1.100
   H(+) + a 3-oxo-glutaryl-[acp] methyl ester + NADPH <=> a 3R-hydroxyglutaryl-[acp] methyl ester + NADP(+)  (intracellular)
   Genes: MetaCyc_GHJW_1691_MONOMER

374. MNXR21507_i, EC 4.2.1.59
   a 3R-hydroxyglutaryl-[acp] methyl ester <=> an enoylglutaryl-[acp] methyl ester + H2O  (intracellular)

375. MNXR64079_i, EC 1.1.1.100
   H(+) + a cis,cis-delta17,29-3-oxo-C48:2-[acp] + NADPH <=> a cis,cis-delta17,29-3-hydroxyC48:2-[acp] + NADP(+)  (intracellular)
   Genes: MetaCyc_GHJW_1691_MONOMER

376. MNXR64035_i, EC 1.1.1.100
   H(+) + a cis-delta9-3-oxo-C28:1-[acp] + NADPH <=> a cis-delta9-3-hydroxyC28:1-[acp] + NADP(+)  (intracellular)
   Genes: MetaCyc_GHJW_1691_MONOMER

377. MNXR64021_i, EC 1.1.1.100
   H(+) + a cis-delta11-3-oxo-C30:1-[acp] + NADPH <=> a cis-delta11-3-hydroxyC30:1-[acp] + NADP(+)  (intracellular)
   Genes: MetaCyc_GHJW_1691_MONOMER

378. MNXR64043_i, EC 1.1.1.100
   H(+) + a cis-delta21-3-oxo-C40:1-[acp] + NADPH <=> a cis-delta21-3-hydroxyC40:1-[acp] + NADP(+)  (intracellular)
   Genes: MetaCyc_GHJW_1691_MONOMER

379. MNXR64012_i, EC 1.1.1.100
   H(+) + a cis-delta19-3-oxo-C38:1-[acp] + NADPH <=> a cis-delta19-3-hydroxyC38:1-[acp] + NADP(+)  (intracellular)
   Genes: MetaCyc_GHJW_1691_MONOMER

380. MNXR64031_i, EC 1.1.1.100
   H(+) + a cis,cis-delta13,25-3-oxo-C44:2-[acp] + NADPH <=> a cis,cis-delta13,25-3-hydroxyC44:2-[acp] + NADP(+)  (intracellular)
   Genes: MetaCyc_GHJW_1691_MONOMER

381. MNXR23892_i, EC 1.1.1.100
   H(+) + a 3-oxo-cis-vaccenoyl-[acp] + NADPH <=> a (R)-3-hydroxy-cis-vaccenoyl-[acp] + NADP(+)  (intracellular)
   Genes: MetaCyc_GHJW_1691_MONOMER

382. MNXR23893_i, EC 4.2.1.59
   a (R)-3-hydroxy-cis-vaccenoyl-[acp] <=> a cis-vaccen-2-enoyl-[acp] + H2O  (intracellular)

383. MNXR23894_i
   H(+) + a cis-vaccen-2-enoyl-[acp] + NADPH <=> a cis-vaccenoyl-[acp] + NADP(+)  (intracellular)

384. MNXR37890_i, EC 3.1.2.14
   H(+) + cis-vaccenate + holo-[acyl-carrier protein] <=> a cis-vaccenoyl-[acp] + H2O  (intracellular)

385. MNXR20300_i, EC 1.3.1.34
   H(+) + trans-Δ2, cis-Δ4-decadienoyl-CoA + NADPH <=> NADP(+) + trans-dec-2-enoyl-CoA  (intracellular)
   Genes: MetaCyc_GHJW_1999_MONOMER or MetaCyc_GHJW_5286_MONOMER

386. MNXR63112_i, EC 1.3.8.7
   an oxidized electron-transfer flavoprotein + decanoyl-CoA <=> a reduced electron-transfer flavoprotein + trans-dec-2-enoyl-CoA  (intracellular)
   Genes: MetaCyc_GHJW_504_MONOMER or MetaCyc_GHJW_505_MONOMER or MetaCyc_GHJW_506_MONOMER or MetaCyc_GHJW_742_MONOMER or MetaCyc_GHJW_1018_MONOMER or MetaCyc_GHJW_1459_MONOMER or MetaCyc_GHJW_2292_MONOMER or MetaCyc_GHJW_2612_MONOMER or MetaCyc_GHJW_2624_MONOMER or MetaCyc_GHJW_2785_MONOMER or MetaCyc_GHJW_2787_MONOMER or MetaCyc_GHJW_3016_MONOMER or MetaCyc_GHJW_3144_MONOMER or MetaCyc_GHJW_3145_MONOMER or MetaCyc_GHJW_3744_MONOMER or MetaCyc_GHJW_3842_MONOMER or MetaCyc_GHJW_4077_MONOMER or MetaCyc_GHJW_4184_MONOMER or MetaCyc_GHJW_4353_MONOMER or MetaCyc_GHJW_4355_MONOMER or MetaCyc_GHJW_4495_MONOMER or MetaCyc_GHJW_4656_MONOMER or MetaCyc_GHJW_4880_MONOMER or MetaCyc_GHJW_5456_MONOMER or MetaCyc_GHJW_5471_MONOMER or MetaCyc_GHJW_5472_MONOMER or MetaCyc_GHJW_5499_MONOMER or MetaCyc_GHJW_5672_MONOMER

387. MNXR20309_i, EC 1.5.8.4
   H2O + an oxidized electron-transfer flavoprotein + N,N-dimethylglycine zwitterion <=> a reduced electron-transfer flavoprotein + sarcosine + formaldehyde  (intracellular)

388. MNXR63858_i, EC 1.3.8.4
   an oxidized electron-transfer flavoprotein + isovaleryl-CoA <=> a reduced electron-transfer flavoprotein + 3-methylcrotonyl-CoA  (intracellular)
   Genes: MetaCyc_GHJW_3351_MONOMER

389. MNXR20180_i, EC 1.3.8.1
   crotonoyl-CoA(4-) + a reduced electron-transfer flavoprotein <=> an oxidized electron-transfer flavoprotein + butanoyl-CoA  (intracellular)

390. MNXR36760_i, EC 1.3.8.5
   an oxidized electron-transfer flavoprotein + 2-methylbutanoyl-CoA <=> a reduced electron-transfer flavoprotein + 2-methylbut-2-enoyl-CoA  (intracellular)

391. MNXR20413_i, EC 1.3.8.-
   an oxidized electron-transfer flavoprotein + glutaryl-CoA(5-) <=> a reduced electron-transfer flavoprotein + trans-glutaconyl-CoA  (intracellular)
   Genes: MetaCyc_GHJW_444_MONOMER

392. MNXR20414_i, EC 1.3.8.6
   CO(2) + crotonoyl-CoA(4-) + a reduced electron-transfer flavoprotein <=> an oxidized electron-transfer flavoprotein + glutaryl-CoA(5-)  (intracellular)
   Genes: MetaCyc_GHJW_444_MONOMER

393. MNXR62459_i, EC 1.3.8.7
   an oxidized electron-transfer flavoprotein + a medium-chain 2,3,4-saturated fatty acyl CoA <=> a reduced electron-transfer flavoprotein + a medium-chain trans-2,3-dehydroacyl-CoA  (intracellular)
   Genes: MetaCyc_GHJW_504_MONOMER or MetaCyc_GHJW_505_MONOMER or MetaCyc_GHJW_506_MONOMER or MetaCyc_GHJW_742_MONOMER or MetaCyc_GHJW_1018_MONOMER or MetaCyc_GHJW_1459_MONOMER or MetaCyc_GHJW_2292_MONOMER or MetaCyc_GHJW_2612_MONOMER or MetaCyc_GHJW_2624_MONOMER or MetaCyc_GHJW_2785_MONOMER or MetaCyc_GHJW_2787_MONOMER or MetaCyc_GHJW_3016_MONOMER or MetaCyc_GHJW_3144_MONOMER or MetaCyc_GHJW_3145_MONOMER or MetaCyc_GHJW_3744_MONOMER or MetaCyc_GHJW_3842_MONOMER or MetaCyc_GHJW_4077_MONOMER or MetaCyc_GHJW_4184_MONOMER or MetaCyc_GHJW_4353_MONOMER or MetaCyc_GHJW_4355_MONOMER or MetaCyc_GHJW_4495_MONOMER or MetaCyc_GHJW_4656_MONOMER or MetaCyc_GHJW_4880_MONOMER or MetaCyc_GHJW_5456_MONOMER or MetaCyc_GHJW_5471_MONOMER or MetaCyc_GHJW_5472_MONOMER or MetaCyc_GHJW_5499_MONOMER or MetaCyc_GHJW_5672_MONOMER

394. MNXR61857_i, EC 1.3.8.-
   an oxidized electron-transfer flavoprotein + a 2,3,4-saturated fatty acyl CoA <=> a reduced electron-transfer flavoprotein + a trans-2-enoyl-CoA  (intracellular)
   Genes: MetaCyc_GHJW_504_MONOMER or MetaCyc_GHJW_505_MONOMER or MetaCyc_GHJW_506_MONOMER or MetaCyc_GHJW_742_MONOMER or MetaCyc_GHJW_1018_MONOMER or MetaCyc_GHJW_1459_MONOMER or MetaCyc_GHJW_2292_MONOMER or MetaCyc_GHJW_2612_MONOMER or MetaCyc_GHJW_2624_MONOMER or MetaCyc_GHJW_2785_MONOMER or MetaCyc_GHJW_2787_MONOMER or MetaCyc_GHJW_3016_MONOMER or MetaCyc_GHJW_3144_MONOMER or MetaCyc_GHJW_3145_MONOMER or MetaCyc_GHJW_3744_MONOMER or MetaCyc_GHJW_3842_MONOMER or MetaCyc_GHJW_4077_MONOMER or MetaCyc_GHJW_4184_MONOMER or MetaCyc_GHJW_4353_MONOMER or MetaCyc_GHJW_4355_MONOMER or MetaCyc_GHJW_4495_MONOMER or MetaCyc_GHJW_4656_MONOMER or MetaCyc_GHJW_4880_MONOMER or MetaCyc_GHJW_5456_MONOMER or MetaCyc_GHJW_5471_MONOMER or MetaCyc_GHJW_5472_MONOMER or MetaCyc_GHJW_5499_MONOMER or MetaCyc_GHJW_5672_MONOMER

395. MNXR20333_i, EC 4.2.1.17, 4.2.1.74
   H2O + a trans-2-enoyl-CoA <=> a (3S)-3-hydroxyacyl-CoA  (intracellular)
   Genes: MetaCyc_GHJW_1461_MONOMER or MetaCyc_GHJW_1652_MONOMER or MetaCyc_GHJW_2255_MONOMER or MetaCyc_GHJW_2345_MONOMER or MetaCyc_GHJW_3549_MONOMER or MetaCyc_GHJW_3630_MONOMER or MetaCyc_GHJW_3746_MONOMER or MetaCyc_GHJW_4354_MONOMER or MetaCyc_GHJW_4657_MONOMER or MetaCyc_GHJW_4658_MONOMER or MetaCyc_GHJW_4773_MONOMER or MetaCyc_GHJW_5457_MONOMER

396. MNXR20609_i, EC 5.1.2.3
   a (3R)-3-hydroxyacyl-CoA <=> a (3S)-3-hydroxyacyl-CoA  (intracellular)
   Genes: MetaCyc_GHJW_3641_MONOMER

397. MNXR61444_i, EC 1.1.1.211, 1.1.1.35
   H(+) + NADH(2-) + 3-oxo-fatty acyl-CoA(4-) <=> a (3S)-3-hydroxyacyl-CoA + NAD(+)  (intracellular)
   Genes: MetaCyc_GHJW_1462_MONOMER or MetaCyc_GHJW_3641_MONOMER or MetaCyc_GHJW_5673_MONOMER or MetaCyc_GHJW_5878_MONOMER

398. acetyl-CoA:acetoin O-acetyltransferase (MNXR9077_i), EC 2.3.1.190
   H(+) + NADH(2-) + acetyl-CoA(4-) + acetaldehyde <=> CoA + acetoin + NAD(+)  (intracellular)

399. MNXR22320_i, EC 1.1.1.35
   H(+) + NADH(2-) + 3,24-dioxocholest-4-en-26-oyl-CoA <=> NAD(+) + 24-hydroxy-3-oxocholest-4-en-26-oyl-CoA  (intracellular)
   Genes: MetaCyc_GHJW_1462_MONOMER or MetaCyc_GHJW_3641_MONOMER or MetaCyc_GHJW_5673_MONOMER or MetaCyc_GHJW_5878_MONOMER

400. MNXR22319_i, EC 4.2.1.-
   H2O + 3-oxocholest-4,24-dien-26-oyl-CoA <=> 24-hydroxy-3-oxocholest-4-en-26-oyl-CoA  (intracellular)

401. MNXR6821_i, EC 1.1.1.11
   H(+) + NADH(2-) + D-xylulose <=> D-arabinitol + NAD(+)  (intracellular)
   Genes: MetaCyc_GHJW_3004_MONOMER